Fatty acid biosynthesis in Staphylococcus epidermidis
Subsystem of 1282.4634 (emmamglass/PATHGENN), a genome-scale metabolic model of Staphylococcus epidermidis. It holds 39 reactions and 18 genes.
The model file names no subsystems; reactions are grouped by the subsystem or pathway that their identifiers have in BiGG, VMH, KEGG or MetaCyc, so a group may be only a fragment of its pathway.
Gene identifiers with a prefix, such as ser:SERP1169, appear to be sequence matches in KEGG and can belong to other species.

- ATP + Acetyl-CoA + H2CO3 => Malonyl-CoA + ADP + Phosphate + H+ in the cytosol. ACCOACr (EC 6.4.1.2), encoded by ser:SERP1169 or ser:SERP1087 or sep:SE1376 or ser:SERP1088 or sep:SE1375 or ser:SERP1170.
- H+ + Malonyl-CoA + ACP <=> Malonyl-acyl-carrierprotein- + CoA in the cytosol. FabD (EC 2.3.1.39, 2.3.1.85, 2.3.1.86), encoded by seps:DP17_2236.
- Butyryl-ACP + Malonyl-acyl-carrierprotein- <=> CO2 + 3-Oxohexanoyl-[acp] + ACP in the cytosol. 3-oxo-hexanoyl-[acyl-carrier protein] synthase (EC 2.3.1.179, 2.3.1.180, 2.3.1.41), encoded by ser:SERP0568.
- D-3-Hydroxyhexanoyl-[acp] + NADP <=> 3-Oxohexanoyl-[acp] + NADPH in the cytosol. 3-Hydroxyhexanoyl-[Acyl-Carrier Protein] Reductase (EC 1.1.1.100, 2.3.1.85, 2.3.1.86), encoded by ser:SERP0847 or ser:SERP0797 or ser:SERP0201 or mfun:GXM21_03100 or ftr:NE061598_06615.
- Myristoyl-ACP + Malonyl-acyl-carrierprotein- <=> CO2 + 3-oxohexadecanoyl-acp + ACP in the cytosol. 3-oxoacyl-[acyl-carrier-protein] synthase (EC 2.3.1.179, 2.3.1.180, 2.3.1.41), encoded by ser:SERP0568.
- R-3-hydroxypalmitoyl-acyl-carrierprotein- + NADP + 2 H+ <=> 3-oxohexadecanoyl-acp + NADPH in the cytosol. (3R)-3-Hydroxypalmitoyl-[acyl-carrier-protein]:NADP+ oxidoreductase (EC 1.1.1.100, 2.3.1.85, 2.3.1.86), encoded by ser:SERP0847 or ser:SERP0797 or ser:SERP0201 or mfun:GXM21_03100 or ftr:NE061598_06615.
- Octanoyl-ACP + Malonyl-acyl-carrierprotein- <=> CO2 + 3-oxodecanoyl-acp + ACP in the cytosol. 3-oxo-decanoyl-[acyl-carrier protein] synthase (EC 2.3.1.179, 2.3.1.180, 2.3.1.41), encoded by ser:SERP0568.
- (R)-3-Hydroxydecanoyl-[acyl-carrier protein] + NADP <=> 3-oxodecanoyl-acp + NADPH + H+ in the cytosol. (3R)-3-Hydroxydecanoyl-[acyl-carrier-protein]:NADP+ oxidoreductase (EC 1.1.1.100, 2.3.1.85, 2.3.1.86), encoded by ser:SERP0847 or ser:SERP0797 or ser:SERP0201 or mfun:GXM21_03100 or ftr:NE061598_06615.
- Dodecanoyl-ACP + Malonyl-acyl-carrierprotein- <=> CO2 + 3-oxotetradecanoyl-acp + ACP in the cytosol. Beta-Ketoacyl-Acp Synthetase (EC 2.3.1.179, 2.3.1.180, 2.3.1.41), encoded by ser:SERP0568.
- HMA + NADP <=> 3-oxotetradecanoyl-acp + NADPH in the cytosol. 3-Oxo-Meristoyl-[Acyl-Carrier Protein] Reductase (EC 1.1.1.100, 2.3.1.85, 2.3.1.86), encoded by ser:SERP0847 or ser:SERP0797 or ser:SERP0201 or mfun:GXM21_03100 or ftr:NE061598_06615.
- H+ + Hexanoyl-ACP + Malonyl-acyl-carrierprotein- <=> CO2 + 3-oxooctanoyl-acp + ACP in the cytosol. 3-oxo-octanoyl-[acyl-carrier protein] synthase (EC 2.3.1.179, 2.3.1.180, 2.3.1.41), encoded by ser:SERP0568.
- (R)-3-Hydroxyoctanoyl-[acyl-carrier protein] + NADP <=> 3-oxooctanoyl-acp + NADPH + H+ in the cytosol. (3R)-3-Hydroxyoctanoyl-[acyl-carrier-protein]:NADP+ oxidoreductase (EC 1.1.1.100, 2.3.1.85, 2.3.1.86), encoded by ser:SERP0847 or ser:SERP0797 or ser:SERP0201 or mfun:GXM21_03100 or ftr:NE061598_06615.
- Acetyl-ACP + Malonyl-acyl-carrierprotein- <=> CO2 + Acetoacetyl-ACP + ACP in the cytosol. Acetoacetyl-[Acyl-Carrier Protein] Synthase (EC 2.3.1.179, 2.3.1.180, 2.3.1.41), encoded by ser:SERP0568.
- (R)-3-Hydroxybutanoyl-[acyl-carrier protein] + NADP <=> Acetoacetyl-ACP + NADPH in the cytosol. (3R)-3-Hydroxybutanoyl-[acyl-carrier protein]:NADP+ oxidoreductase (EC 1.1.1.100, 2.3.1.85, 2.3.1.86), encoded by ser:SERP0847 or ser:SERP0797 or ser:SERP0201 or mfun:GXM21_03100 or ftr:NE061598_06615.
- Decanoyl-ACP + Malonyl-acyl-carrierprotein- <=> CO2 + 3-oxododecanoyl-acp + ACP in the cytosol. 3-oxo-dodecanoyl-[acyl-carrier protein] synthase (EC 2.3.1.179, 2.3.1.180, 2.3.1.41), encoded by ser:SERP0568.
- D-3-Hydroxydodecanoyl-[acp] + NADP <=> 3-oxododecanoyl-acp + NADPH in the cytosol. 3-Oxo-Dodecanoyl-[Acyl-Carrier Protein] Reductase (EC 1.1.1.100, 2.3.1.85, 2.3.1.86), encoded by ser:SERP0847 or ser:SERP0797 or ser:SERP0201 or mfun:GXM21_03100 or ftr:NE061598_06615.
- H+ + hexadecanoyl-acp + Malonyl-acyl-carrierprotein- <=> 3-Oxostearoyl-[acp] + CO2 + ACP in the cytosol. 3-Oxoacyl-[Acyl-Carrier-Protein] Synthase Homolog (EC 2.3.1.-, 2.3.1.179, 2.3.1.41), encoded by ser:SERP0568.
- Palmitate + ATP + CoA => Palmitoyl-CoA + PPi + AMP + H+ in the cytosol. Acyl-Coenzyme A Ligase (EC 6.2.1.3), encoded by sepp:SEB_00265 or bgm:CAL15_20670.
- (R)-3-Hydroxyoctanoyl-[acyl-carrier protein] <=> (2E)-Octenoyl-[acp] + H2O in the cytosol. Fatty-Acid Synthase (EC 2.3.1.85, 2.3.1.86, 4.2.1.58), encoded by ser:SERP1705.
- NADPH + H+ + (2E)-Octenoyl-[acp] <=> Octanoyl-ACP + NADP in the cytosol. Enoyl-[Acyl-Carrier-Protein] Reductase (Nadph) (N-C8:0) (EC 1.3.1.10, 1.3.1.39, 2.3.1.85), encoded by seps:DP17_1997 or suh:SAMSHR1132_p110.
- NAD + Octanoyl-ACP <=> NADH + H+ + (2E)-Octenoyl-[acp] in the cytosol. Trans Oct-2-Enoyl-[Acp] Reductase (EC 1.3.1.9, 2.3.1.86), encoded by seps:DP17_1997 or suh:SAMSHR1132_p110.
- D-3-Hydroxyhexanoyl-[acp] <=> (2E)-Hexenoyl-[acp] + H2O in the cytosol. Fatty-Acid Synthase (EC 2.3.1.85, 2.3.1.86, 4.2.1.58), encoded by ser:SERP1705.
- NADPH + H+ + (2E)-Hexenoyl-[acp] <=> Hexanoyl-ACP + NADP in the cytosol. Enoyl-[Acyl-Carrier-Protein] Reductase (Nadph) (N-C6:0) (EC 1.3.1.10, 1.3.1.39, 2.3.1.85), encoded by seps:DP17_1997 or suh:SAMSHR1132_p110.
- NAD + Hexanoyl-ACP <=> NADH + H+ + (2E)-Hexenoyl-[acp] in the cytosol. Trans Hex-2-Enoyl-[Acp]-Reductase (EC 1.3.1.9, 2.3.1.86), encoded by seps:DP17_1997 or suh:SAMSHR1132_p110.
- (R)-3-Hydroxydecanoyl-[acyl-carrier protein] <=> (2E)-Decenoyl-[acp] + H2O + H+ in the cytosol. Fatty-Acid Synthase (EC 2.3.1.85, 2.3.1.86, 4.2.1.58), encoded by ser:SERP1705.
- Decanoyl-ACP + NAD <=> NADH + 2 H+ + (2E)-Decenoyl-[acp] in the cytosol. 2enoyl-acp reductase (c10:0) (EC 1.3.1.9, 2.3.1.86), encoded by seps:DP17_1997 or suh:SAMSHR1132_p110.
- NADPH + 2 H+ + (2E)-Decenoyl-[acp] <=> NADP + Decanoyl-ACP in the cytosol. Enoyl-[Acyl-Carrier-Protein] Reductase (Nadph) (N-C10:0) (EC 1.3.1.10, 2.3.1.85), encoded by seps:DP17_1997 or suh:SAMSHR1132_p110.
- (R)-3-Hydroxybutanoyl-[acyl-carrier protein] <=> But-2-enoyl-[acyl-carrier protein] + H2O in the cytosol. Crotonoyl-[Acyl-Carrier-Protein] Hydratase (EC 4.2.1.58), encoded by ser:SERP1705.
- Butyryl-ACP + NAD <=> NADH + 2 H+ + But-2-enoyl-[acyl-carrier protein] in the cytosol. 2enoyl-acp reductase (c4:0) (EC 1.3.1.9, 2.3.1.86), encoded by seps:DP17_1997 or suh:SAMSHR1132_p110.
- NADPH + 2 H+ + But-2-enoyl-[acyl-carrier protein] <=> NADP + Butyryl-ACP in the cytosol. Enoyl-[Acyl-Carrier-Protein] Reductase (Nadph) (N-C4:0) (EC 1.3.1.10), encoded by seps:DP17_1997 or suh:SAMSHR1132_p110.
- D-3-Hydroxydodecanoyl-[acp] <=> (2E)-Dodecenoyl-[acp] + H2O in the cytosol. Fatty-Acid Synthase (EC 2.3.1.85, 2.3.1.86, 4.2.1.58), encoded by ser:SERP1705.
- Dodecanoyl-ACP + NAD <=> NADH + 2 H+ + (2E)-Dodecenoyl-[acp] in the cytosol. Trans Dodec-2-Enoyl-[Acp] Reductase (EC 1.3.1.9, 2.3.1.86), encoded by seps:DP17_1997 or suh:SAMSHR1132_p110.
- NADPH + 2 H+ + (2E)-Dodecenoyl-[acp] <=> NADP + Dodecanoyl-ACP in the cytosol. Enoyl-[Acyl-Carrier-Protein] Reductase (Nadph) (N-C12:0) (EC 1.3.1.10, 1.3.1.39, 2.3.1.85), encoded by seps:DP17_1997 or suh:SAMSHR1132_p110.
- HMA <=> (2E)-Tetradecenoyl-[acp] + H2O in the cytosol. Fatty-Acid Synthase (EC 2.3.1.85, 2.3.1.86, 4.2.1.59), encoded by ser:SERP1705.
- Myristoyl-ACP + NAD <=> NADH + 2 H+ + (2E)-Tetradecenoyl-[acp] in the cytosol. C-acyltransferase(decarboxylating, oxoacyl- and enoyl-reducing) (EC 1.3.1.9, 2.3.1.86), encoded by seps:DP17_1997 or suh:SAMSHR1132_p110.
- NADP + Myristoyl-ACP <=> NADPH + 2 H+ + (2E)-Tetradecenoyl-[acp] in the cytosol. C-acyltransferase(decarboxylating, oxoacyl- and enoyl-reducing and (EC 1.3.1.10, 2.3.1.85), encoded by seps:DP17_1997 or suh:SAMSHR1132_p110.
- 2 H+ + R-3-hydroxypalmitoyl-acyl-carrierprotein- <=> (2E)-Hexadecenoyl-[acp] + H2O in the cytosol. Fatty-Acid Synthase (EC 2.3.1.85, 2.3.1.86, 4.2.1.61), encoded by ser:SERP1705.
- NADPH + H+ + (2E)-Hexadecenoyl-[acp] <=> hexadecanoyl-acp + NADP in the cytosol. Hexadecanoyl-[Acyl-Carrier Protein:Malonyl-Coa (EC 1.3.1.10, 2.3.1.85), encoded by seps:DP17_1997 or suh:SAMSHR1132_p110.
- NAD + hexadecanoyl-acp <=> NADH + H+ + (2E)-Hexadecenoyl-[acp] in the cytosol. 2enoyl-acp reductase (c16:0) (EC 1.3.1.9, 2.3.1.86), encoded by seps:DP17_1997 or suh:SAMSHR1132_p110.